One subsystem of SRR9205933.asm1 (Gibbons-Lab/2021_microbiome_course_data), a genome-scale metabolic model of an organism or community that the file does not name: 84 reactions and 7 genes.
The model file names no subsystems; reactions are grouped by the subsystem or pathway that their identifiers have in BiGG, VMH, KEGG or MetaCyc, so a group may be only a fragment of its pathway.

1. 23cAMP transport via diffusion (extracellular to periplasm)
   2',3'-Cyclic AMP [extracellular space] <-> 2',3'-Cyclic AMP [periplasm]

2. 23cCMP transport via diffusion (extracellular to periplasm)
   2',3'-Cyclic CMP [extracellular space] <-> 2',3'-Cyclic CMP [periplasm]

3. 23cGMP transport via diffusion (extracellular to periplasm)
   2',3'-Cyclic GMP [extracellular space] <-> 2',3'-Cyclic GMP [periplasm]

4. 23cUMP transport via diffusion (extracellular to periplasm)
   2',3'-Cyclic UMP [extracellular space] <-> 2',3'-Cyclic UMP [periplasm]

5. N-Acetyl-D-glucosamine transport via diffusion (extracellular to periplasm)
   N-Acetyl-D-glucosamine [extracellular space] <-> N-Acetyl-D-glucosamine [periplasm]

6. AEP transport via diffusion extracellular to periplasm
   2-Aminoethylphosphonate [extracellular space] <-> 2-Aminoethylphosphonate [periplasm]

7. D-alanyl-D-alanine (DalaDala) transport via diffusion (extracellular to periplasm)
   D-Alanyl-D-alanine [extracellular space] <-> D-Alanyl-D-alanine [periplasm]

8. L-alanine transport via diffusion (extracellular to periplasm)
   L-Alanine [extracellular space] <-> L-Alanine [periplasm]

9. L-arabinose transport via diffusion (extracellular to periplasm)
   L-Arabinose [extracellular space] <-> L-Arabinose [periplasm]

10. L-arginine transport via diffusion (extracellular to periplasm)
   L-Arginine [extracellular space] <-> L-Arginine [periplasm]

11. L-asparagine transport via diffusion (extracellular to periplasm)
   L-Asparagine [extracellular space] <-> L-Asparagine [periplasm]

12. Butyrate transport via diffusion (extracellular to periplasm)
   Butyrate (n-C4:0) [extracellular space] <-> Butyrate (n-C4:0) [periplasm]

13. Cadmium (Cd+2) transport via diffusion (extracellular to periplasm)
   Cadmium [extracellular space] <-> Cadmium [periplasm]

14. Choline transport via diffusion (extracellular to periplasm)
   Choline [extracellular space] <-> Choline [periplasm]

15. Cellobiose transport transport via diffusion extracellular to periplasm
   Cellobiose [extracellular space] <-> Cellobiose [periplasm]

16. Chloride (Cl-1) transport via diffusion (extracellular to periplasm)
   Chloride [extracellular space] <-> Chloride [periplasm]

17. Chloramphenicol transport via diffusion (extracellular to periplasm)
   Chloramphenicol [extracellular space] <-> Chloramphenicol [periplasm]

18. CO2 transport via diffusion (extracellular to periplasm)
   CO2 [extracellular space] <-> CO2 [periplasm]
   Genes: none (spontaneous)

19. L-carnitine transport via diffusion (extracellular to periplasm)
   L-Carnitine [extracellular space] <-> L-Carnitine [periplasm]

20. D-arabinose transport via diffusion (extracellular to periplasm)
   D Arabinose [extracellular space] <-> D Arabinose [periplasm]

21. Decanoate transport via diffusion (extracellular to periplasm)
   Decanoate (n-C10:0) [extracellular space] <-> Decanoate (n-C10:0) [periplasm]

22. Deoxyguanosine transport via diffusion (extracellular to periplasm)
   Deoxyguanosine [extracellular space] <-> Deoxyguanosine [periplasm]

23. Deoxyinosine transport via diffusion (extracellular to periplasm)
   Deoxyinosine [extracellular space] <-> Deoxyinosine [periplasm]

24. Doxorubicin transport via diffusion (extracellular to periplasm)
   Doxorubicin [extracellular space] <-> Doxorubicin [periplasm]

25. Deoxyribose transport via diffusion extracellular to periplasm
   Deoxyribose [extracellular space] <-> Deoxyribose [periplasm]

26. D-lactate transport via diffusion (extracellular to periplasm)
   D-Lactate [extracellular space] <-> D-Lactate [periplasm]

27. Iron (II) transport via diffusion (extracellular to periplasm)
   Fe2+ [extracellular space] <-> Fe2+ [periplasm]
   Genes: k141_26_83

28. D-fructose transport via diffusion (extracellular to periplasm)
   D-Fructose [extracellular space] <-> D-Fructose [periplasm]

29. L-fucose transport via diffusion (extracellular to periplasm)
   L-Fucose [extracellular space] <-> L-Fucose [periplasm]

30. Fusidic acid transport via diffusion (extracellular to periplasm)
   Fusidic acid [extracellular space] <-> Fusidic acid [periplasm]

31. D-glucose 1-phosphate transport via diffusion
   D-Glucose 1-phosphate [extracellular space] <-> D-Glucose 1-phosphate [periplasm]

32. Glycero-3-phosphoethanolamine transport via diffusion (extracellular to periplasm)
   Sn-Glycero-3-phosphoethanolamine [extracellular space] <-> Sn-Glycero-3-phosphoethanolamine [periplasm]

33. Beta D-galactose transport via diffusion (extracellular to periplasm)
   Beta D-Galactose [extracellular space] <-> Beta D-Galactose [periplasm]

34. D-galactarte transport via diffusion (extracellular to periplasm)
   D-Galactarate [extracellular space] <-> D-Galactarate [periplasm]

35. Galactitol transport via diffusion (extracellular to periplasm)
   Galactitol [extracellular space] <-> Galactitol [periplasm]

36. D-glucuronat transport via diffusion (extracellular to periplasm)
   D-Glucuronate [extracellular space] <-> D-Glucuronate [periplasm]

37. L-glutamine transport via diffusion (extracellular to periplasm)
   L-Glutamine [extracellular space] <-> L-Glutamine [periplasm]

38. L-glutamate transport via diffusion (extracellular to periplasm)
   L-Glutamate [extracellular space] <-> L-Glutamate [periplasm]

39. Glycine betaine transport via diffusion (extracellular to periplasm)
   Glycine betaine [extracellular space] <-> Glycine betaine [periplasm]

40. Glycerol-2-phosphate transport via diffusion (extracellular to periplasm)
   Glycerol 2-phosphate [extracellular space] <-> Glycerol 2-phosphate [periplasm]

41. Glycolate transport via diffusion (extracellular to periplasm)
   Glycolate [extracellular space] <-> Glycolate [periplasm]

42. Glutathione transport via diffusion (extracellular to periplasm)
   Reduced glutathione [extracellular space] <-> Reduced glutathione [periplasm]

43. Hydrogen peroxide transport via diffusion (external)
   Hydrogen peroxide [extracellular space] <-> Hydrogen peroxide [periplasm]
   Genes: none (spontaneous)

44. H2O transport via diffusion (extracellular to periplasm)
   H2O [extracellular space] <-> H2O [periplasm]
   Genes: k141_69_45 (can also be spontaneous)

45. Hydrogen transport via diffusion (extracellular to periplasm)
   Hydrogen [extracellular space] <-> Hydrogen [periplasm]
   Genes: k141_70_14 and k141_70_15 and k141_70_16

46. L-histidine transport via diffusion (extracellular to periplasm)
   L-Histidine [extracellular space] <-> L-Histidine [periplasm]

47. Hexanoate transport via diffusion (extracellular to periplasm)
   Hexanoate (n-C6:0) [extracellular space] <-> Hexanoate (n-C6:0) [periplasm]

48. L-isoleucine transport via diffusion (extracellular to periplasm)
   L-Isoleucine [extracellular space] <-> L-Isoleucine [periplasm]

49. Indole transport via diffusion (extracellular to periplasm)
   Indole [extracellular space] <-> Indole [periplasm]

50. L-alanyl-L-glutamate transport via diffusion (extracellular to periplasm)
   L-alanine-L-glutamate [extracellular space] <-> L-alanine-L-glutamate [periplasm]

51. Lactose transport via diffusion (extracellular to periplasm)
   Lactose [extracellular space] <-> Lactose [periplasm]

52. L-Lyxose transport via diffusion (extracellular to periplasm)
   L-Lyxose [extracellular space] <-> L-Lyxose [periplasm]

53. L-lactate transport via diffusion (extracellular to periplasm)
   L-Lactate [extracellular space] <-> L-Lactate [periplasm]

54. 2-O-alpha-mannosyl-D-glycerate transport via diffusion (extracellular to periplasm)
   2(alpha-D-Mannosyl)-D-glycerate [extracellular space] <-> 2(alpha-D-Mannosyl)-D-glycerate [periplasm]

55. D-mannose transport via diffusion (extracellular to periplasm)
   D-Mannose [extracellular space] <-> D-Mannose [periplasm]

56. Methanol transport via diffusion (extracellular to periplasm)
   Methanol [extracellular space] <-> Methanol [periplasm]
   Genes: none (spontaneous)

57. L-methionine transport via diffusion (extracellular to periplasm)
   L-Methionine [extracellular space] <-> L-Methionine [periplasm]

58. Magnesium (Mg+2) transport via diffusion (extracellular to periplasm)
   Magnesium [extracellular space] <-> Magnesium [periplasm]
   Genes: k141_10_148

59. Ammonia transport via diffusion (extracellular to periplasm)
   Ammonium [extracellular space] <-> Ammonium [periplasm]
   Genes: none (spontaneous)

60. NMN transport via diffusion (extracellular to periplasm)
   NMN [extracellular space] <-> NMN [periplasm]

61. Nitrite transport via diffusion (extracellular to periplasm)
   Nitrite [extracellular space] <-> Nitrite [periplasm]

62. Oxygen transport via diffusion (extracellular to periplasm)
   O2 [extracellular space] <-> O2 [periplasm]
   Genes: none (spontaneous)

63. Octanoate transport via diffusion (extracellular to periplasm)
   Octanoate (n-C8:0) [extracellular space] <-> Octanoate (n-C8:0) [periplasm]

64. Phenethylamine transport via diffusion (extracellular to periplasm)
   Phenethylamine [extracellular space] <-> Phenethylamine [periplasm]

65. L-Prolinylglycine transport via diffusion (extracellular to periplasm)
   L-Prolinylglycine [extracellular space] <-> L-Prolinylglycine [periplasm]

66. L-proline transport via diffusion (extracellular to periplasm)
   L-Proline [extracellular space] <-> L-Proline [periplasm]

67. Phospho-L-serine transport via diffusion (extracellular to periplasm)
   O-Phospho-L-serine [extracellular space] <-> O-Phospho-L-serine [periplasm]

68. Putrescine transport via diffusion (extracellular to periplasm)
   Putrescine [extracellular space] <-> Putrescine [periplasm]

69. Ribose 5-phosphate transport via diffusion (extracellular to periplasm)
   Alpha-D-Ribose 5-phosphate [extracellular space] <-> Alpha-D-Ribose 5-phosphate [periplasm]

70. Raffinose transport transport via diffusion extracellular to periplasm
   Raffinose [extracellular space] <-> Raffinose [periplasm]

71. L-rhamnose transport via diffusion (extracellular to periplasm)
   L-Rhamnose [extracellular space] <-> L-Rhamnose [periplasm]

72. Selenate transport via diffusion (extracellular to periplasm)
   Selenate [extracellular space] <-> Selenate [periplasm]

73. Selenite transport via diffusion (extracellular to periplasm)
   Selenite [extracellular space] <-> Selenite [periplasm]

74. Sulfate transport via diffusion (extracellular to periplasm)
   Sulfate [extracellular space] <-> Sulfate [periplasm]
   Genes: k141_40_19

75. Spermidine transport via diffusion (extracellular to periplasm)
   Spermidine [extracellular space] <-> Spermidine [periplasm]

76. Sucrose transport transport via diffusion (extracellular to periplasm)
   Sucrose [extracellular space] <-> Sucrose [periplasm]

77. Thymidine transport via diffusion (extracellular to periplasm)
   Thymidine [extracellular space] <-> Thymidine [periplasm]

78. Phospho-L-threonine transport via diffusion (extracellular to periplasm)
   L-Threonine O-3-phosphate [extracellular space] <-> L-Threonine O-3-phosphate [periplasm]

79. Trehalose transport via diffusion (extracellular to periplasm)
   Trehalose [extracellular space] <-> Trehalose [periplasm]

80. Tetracycline transport via diffusion (extracellular to periplasm)
   Tetracycline [extracellular space] <-> Tetracycline [periplasm]

81. UMP transport via diffusion (extracellular to periplasm)
   UMP [extracellular space] <-> UMP [periplasm]

82. L-valine transport via diffusion (extracellular to periplasm)
   L-Valine [extracellular space] <-> L-Valine [periplasm]

83. Xanthosine transport via diffusion (extracellular to periplasm)
   Xanthosine [extracellular space] <-> Xanthosine [periplasm]

84. D-xylose transport via diffusion (extracellular to periplasm)
   D-Xylose [extracellular space] <-> D-Xylose [periplasm]

Genes: k141_26_83, k141_69_45, k141_70_14, k141_70_15, k141_70_16, k141_10_148, k141_40_19

Subsystem: Transport, Outer Membrane Porin